Folate metabolism in Bifidobacterium bifidum LMG 13195
Subsystem of AGORA2 Bifidobacterium bifidum LMG 13195, a genome-scale metabolic model of Bifidobacterium bifidum LMG 13195, version 2.01. It holds 24 reactions and 26 genes.

reaction | equation | compartment | EC | gene rule | PMID
ADCS: 4-amino-4-deoxychorismate synthase | chorismate + L-glutamine → 4-amino-4-deoxychorismate + L-glutamate | cytosol | 2.6.1.85 | 1207542.3.1611_22.peg | -
ADCL: 4-aminobenzoate synthase | 4-amino-4-deoxychorismate → 4-Aminobenzoate + H+ + Pyruvate | cytosol | 4.1.3.38 | 1207542.3.1610.peg | -
DHPS: dihydropteroate synthase | 2-Amino-4-hydroxy-6-hydroxymethyl-7,8-dihydropteridine + 4-Aminobenzoate → Dihydropteroate + H2O | cytosol | 2.5.1.15 | (LMG13195_RS00430 or WP_003814775.1) or WP_003815584.1 | -
DHFS: dihydrofolate synthase | ATP + Dihydropteroate + L-glutamate → ADP + 7,8-Dihydrofolate + H+ + phosphate | cytosol | 6.3.2.12 | 1207542.3.1170_11_19.peg | -
DHFOR2: dihydrofolate reductase | 7,8-Dihydrofolate + NADP+ ⇌ Folate + NADPH | cytosol | 1.5.1.3 | WP_003818243.1 or LMG13195_RS00605 | -
DHFR: Dihydrofolate Reductase | 7,8-Dihydrofolate + H+ + NADPH ⇌ NADP+ + 5,6,7,8-Tetrahydrofolate | cytosol | 1.5.1.3 | 1207542.3.1814_12.peg | -
5MTHFGLUNFT: 5-Formyltetrahydrofolate:L-glutamate N-formiminotransferase | 5-formyltetrahydrofolate(2-) + L-glutamate ⇌ H+ + N-Formyl-L-glutamate + 5,6,7,8-Tetrahydrofolate | cytosol | - | LMG13195_RS05755 or WP_003815830.1 | -
FPGS_tm: TetrahydrofolateL-glutamate gamma-ligase (ADP-forming) | ATP + L-glutamate + 5,6,7,8-Tetrahydrofolate → ADP + H+ + phosphate + Tetrahydrofolyl-[Glu](2) | cytosol | 6.3.2.17 | 1207542.3.1170_11_19.peg | -
FTHFL: Formate-Tetrahydrofolate Ligase | ATP + Formate + 5,6,7,8-Tetrahydrofolate → 10-Formyltetrahydrofolate + ADP + phosphate | cytosol | 6.3.2.17 | LMG13195_RS03405 or WP_003817569.1 | -
FPGS7: Folylpolyglutamate Synthetase (10Fthf) | 10-Formyltetrahydrofolate + ATP + 4 L-glutamate → 10-formyltetrahydrofolate-[Glu](5) + ADP + 3 H2O + H+ + phosphate | cytosol | 6.3.2.17 | (WP_003817063.1 or LMG13195_RS05490) and LMG13195_RS05490 | -
MTHFC: Methenyltetrahydrofolate Cyclohydrolase | H2O + 5,10-Methenyltetrahydrofolate ⇌ 10-Formyltetrahydrofolate + H+ | cytosol | 3.5.4.9 | (WP_003817569.1 or LMG13195_RS03405) or (LMG13195_RS06355 and LMG13195_RS06355) | -
GLUFORT: Glutamate formiminotransferase (EC 2.1.2.5) @ Glutamate formyltransferase | 5-Formiminotetrahydrofolate + L-glutamate ⇌ N-Formimidoyl-L-glutamate + H+ + 5,6,7,8-Tetrahydrofolate | cytosol | 2.1.2.5 | WP_003815830.1 or LMG13195_RS05755 | -
FOLD3: dihydropteroate synthase | 2-Amino-4-hydroxy-6-hydroxymethyl-7,8-dihydropteridine diphosphate + 4-Aminobenzoate → Dihydropteroate + Diphosphate | cytosol | 2.5.1.15 | 1207542.3.748.peg | -
AKP1: alkaline phosphatase (Dihydroneopterin) | 7,8-dihydroneopterin 3-triphosphate(4-) + 3 H2O → Dihydroneopterin + 2 H+ + 3 phosphate | cytosol | 3.1.3.1 | WP_003817892.1 or LMG13195_RS02240 | -
DHNPA: dihydroneopterin aldolase | Dihydroneopterin → 2-Amino-4-hydroxy-6-hydroxymethyl-7,8-dihydropteridine + glycolaldehyde | cytosol | 4.1.2.25 | 1207542.3.747_7.peg | -
HPPK: 2-amino-4-hydroxy-6-hydroxymethyldihydropteridine diphosphokinase | 2-Amino-4-hydroxy-6-hydroxymethyl-7,8-dihydropteridine + ATP → 2-Amino-4-hydroxy-6-hydroxymethyl-7,8-dihydropteridine diphosphate + AMP + H+ | cytosol | 2.7.6.3 | 1207542.3.747_7.peg | -
DAPMDH: Meso-diaminopimelate D-dehydrogenase | meso-2,6-Diaminoheptanedioate + H2O + NADP+ ⇌ H+ + L-2-Amino-6-oxopimelate + NADPH + Ammonium | cytosol | 1.4.1.16 | 1207542.3.104.peg | -
FTHFCL: 5-Formethyltetrahydrofolate Cyclo-Ligase | 5-formyltetrahydrofolate(2-) + ATP → ADP + 5,10-Methenyltetrahydrofolate + phosphate | cytosol | 6.3.3.2 | (WP_013363877.1 or LMG13195_RS01190) or WP_003811881.1 | -
MTHFD: Methylenetetrahydrofolate Dehydrogenase (NADP) | 5,10-Methylenetetrahydrofolate + NADP+ ⇌ 5,10-Methenyltetrahydrofolate + NADPH | cytosol | 1.5.1.5 | LMG13195_RS06355 and LMG13195_RS06355 | -
METFR: methylenetetrahydrofolate reductase NADPH2 | 5-Methyltetrahydrofolate + NADP+ ⇌ 2 H+ + 5,10-Methylenetetrahydrofolate + NADPH | cytosol | 1.5.1.20 | LMG13195_RS07345 | -
r0120: GTP 7, 8-8, 9-Dihydrolase | GTP + H2O → Formamidopyrimidine nucleoside triphosphate | cytosol | 3.5.4.16 | LMG13195_RS00435 | -
r0775: Formamidopyrimidine Nucleoside Triphosphate 7, 8-8, 9-Dihydrolase | Formamidopyrimidine nucleoside triphosphate + H2O → 2,5-Diaminopyrimidine nucleoside triphosphate + Formate + H+ | cytosol | 3.5.4.16 | LMG13195_RS00435 | -
r0777: GTP 7, 8-8, 9-Dihydrolase | 2,5-Diaminopyrimidine nucleoside triphosphate → 2,5-Diamino-6-(5-triphosphoryl-3,4-trihydroxy-2-oxopentyl)- amino-4-oxopyrimidine | cytosol | 3.5.4.16 | LMG13195_RS00435 | -
r0708: 2-Amino-4-Hydroxy-6- (Erythro-1, 2, 3-Trihydroxypropyl) Dihydropteridine Triphosphate 7, 8-8, 9-Dihydrolase | 7,8-dihydroneopterin 3-triphosphate(4-) + H2O → 2,5-Diamino-6-(5-triphosphoryl-3,4-trihydroxy-2-oxopentyl)- amino-4-oxopyrimidine | cytosol | 3.5.4.16 | LMG13195_RS00435 | -